Lysine biosynthesis in Chloroflexus aggregans (strain MD-66 / DSM 9485)
Subsystem of Path2Models BMID000000141602, a genome-scale metabolic model of Chloroflexus aggregans (strain MD-66 / DSM 9485). It holds 19 reactions and 30 genes.
The model assigns no subsystems; reactions are grouped by the KEGG pathway of their KEGG reaction, so a group may be only a fragment of its pathway. Arrows are two-way because the pipeline did not curate directions.

- ATP + L-aspartate(1-) <=> 4-phosphonato-L-aspartic acid(2-) + ADP in the intracellular. ATP:L-aspartate 4-phosphotransferase (EC 2.7.2.4), encoded by Cagg_1820 or MetaCyc_GHS8_3260_MONOMER or MetaCyc_GHS8_1842_MONOMER.
- H(+) + 4-phosphonato-L-aspartic acid(2-) + NADPH <=> L-aspartate 4-semialdehyde + NADP(+) + phosphate in the intracellular. L-Aspartate-4-semialdehyde:NADP+ oxidoreductase (phosphorylating) (EC 1.2.1.11), encoded by Cagg_0148 or MetaCyc_GHS8_150_MONOMER.
- H(+) + NADH(2-) + L-aspartate 4-semialdehyde <=> L-homoserine zwitterion + NAD(+) in the intracellular. L-Homoserine:NAD+ oxidoreductase (EC 1.1.1.3), encoded by Cagg_1017 or Cagg_2574.
- H(+) + L-aspartate 4-semialdehyde + NADPH <=> L-homoserine zwitterion + NADP(+) in the intracellular. L-homoserine:NADP+ oxidoreductase (EC 1.1.1.3), encoded by Cagg_1017 or Cagg_2574 or MetaCyc_GHS8_1027_MONOMER or MetaCyc_GHS8_2609_MONOMER.
- H(+) + LysW-gamma-L-alpha-aminoadipyl 6-phosphate + NADPH <=> 2 H(+) + LysW-gamma-L-alpha-aminoadipate 6-semialdehyde + NADP(+) + phosphate in the intracellular. LysW-gamma-L-alpha-aminoadipate 6-semialdehyde:NADP+ 6-oxidoreductase (phosphorylating) (EC 1.2.1.-), encoded by Cagg_3596.
- H(+) + LysW-gamma-L-lysine + 2-oxoglutarate <=> LysW-gamma-L-alpha-aminoadipate 6-semialdehyde + L-glutamate in the intracellular. LysW-gamma-L-lysine:2-oxoglutarate 6-aminotransferase (EC 2.6.1.-), encoded by Cagg_0221.
- L-2-succinylamino-6-oxoheptanedioate(3-) + L-glutamate <=> N-(3-carboxylatopropionyl)-LL-2,6-diaminopimelate(2-) + 2-oxoglutarate in the intracellular. N-Succinyl-L-2,6-diaminoheptanedioate:2-oxoglutarate amino-transferase (EC 2.6.1.17), encoded by Cagg_1842.
- H2O + 2-oxoglutarate + acetyl-CoA(4-) <=> H(+) + (2R)-homocitrate + CoA in the intracellular. acetyl-CoA:2-oxoglutarate C-acetyltransferase (thioester-hydrolysing, carboxymethyl forming) (EC 2.3.3.14, 4.1.3.21), encoded by Cagg_3603.
- H2O + but-1-ene-1,2,4-tricarboxylate <=> (2R)-homocitrate in the intracellular. 2-Hydroxybutane-1,2,4-tricarboxylate hydro-lyase (EC 4.2.1.114, 4.2.1.36, 4.2.1.79), encoded by Cagg_3601 or Cagg_3602 or Cagg_3721.
- succinate(2-) + (2S,6S)-2,6-diaminopimelic acid dizwitterion <=> N-(3-carboxylatopropionyl)-LL-2,6-diaminopimelate(2-) + H2O in the intracellular. N-Succinyl-LL-2,6-diaminoheptanedioate amidohydrolase (EC 3.5.1.18), encoded by Cagg_1025.
- NAD(+) + (1R,2S)-homoisocitrate <=> NADH(2-) + CO(2) + 2-oxoadipate(2-) in the intracellular. (1R,2S)-1-hydroxybutane-1,2,4-tricarboxylate:NAD+ oxidoreductase (decarboxylating) (EC 1.1.1.286, 1.1.1.87), encoded by Cagg_3600.
- H(+) + meso-2,6-diaminopimelic acid dizwitterion <=> CO(2) + L-lysinium(1+) in the intracellular. meso-2,6-diaminoheptanedioate carboxy-lyase (L-lysine-forming) (EC 4.1.1.20), encoded by Cagg_3415 or MetaCyc_GHS8_1800_MONOMER or MetaCyc_GHS8_3464_MONOMER.
- H(+) + LysW-gamma-L-lysine + H2O <=> alpha-Aminoadipate carrier protein LysW + L-lysinium(1+) in the intracellular. LysW-gamma-L-lysine carboxypeptidase, encoded by Cagg_2180.
- alpha-Aminoadipate carrier protein LysW + L-2-aminoadipate + ATP <=> LysW-gamma-L-alpha-aminoadipate + ADP + phosphate in the intracellular. LysW:L-2-aminoadipate ligase (ADP-forming) (EC 6.3.2.-), encoded by Cagg_3597.
- H(+) + LysW-gamma-L-alpha-aminoadipate + ATP <=> LysW-gamma-L-alpha-aminoadipyl 6-phosphate + ADP in the intracellular. ATP:LysW-gamma-L-alpha-aminoadipate 6-phosphotransferase (EC 2.7.2.-), encoded by Cagg_1877.
- pyruvate + L-aspartate 4-semialdehyde <=> H(+) + H2O + (4S)-4-hydroxy-2,3,4,5-tetrahydro-(2S)-dipicolinate in the intracellular. L-aspartate-4-semialdehyde hydro-lyase [adding pyruvate and cyclizing; (2S,4S)-4-hydroxy-2,3,4,5-tetrahydrodipicolinate-forming] (EC 4.3.3.-, 4.3.3.7), encoded by Cagg_1818 or MetaCyc_GHS8_1840_MONOMER.
- H(+) + UDP-N-acetylmuramoyl-L-alanyl-D-glutamyl-6-carboxy-L-lysyl-D-alanyl-D-alanine + ADP + phosphate <=> UDP-N-acetylmuramoyl-L-alanyl-D-gamma-glutamyl-meso-2,6-diaminoheptanedioate(4-) + ATP + D-alanyl-D-alanine in the intracellular. UDP-N-acetylmuramoyl-L-alanyl-D-glutamyl-meso-2,6-diaminoheptanedioate:D-alanyl-D-alanine ligase(ADP-forming) (EC 6.3.2.10, 6.3.2.15), encoded by Cagg_2847 or MetaCyc_GHS8_2885_MONOMER.
- H(+) + UDP-N-acetylmuramoyl-L-alanyl-D-gamma-glutamyl-meso-2,6-diaminoheptanedioate(4-) + ADP + phosphate <=> ATP + meso-2,6-diaminopimelic acid dizwitterion + UDP-N-acetylmuramoyl-L-alanyl-D-glutamate(4-) in the intracellular. UDP-N-acetylmuramoyl-L-alanyl-D-glutamate:(L)-meso-2,6-diaminoheptanedioate gamma-ligase (ADP-forming) (EC 6.3.2.13), encoded by Cagg_3054 or MetaCyc_GHS8_3097_MONOMER.
- H2O + but-1-ene-1,2,4-tricarboxylate <=> (1R,2S)-homoisocitrate in the intracellular. Homoisocitrate hydro-lyase (EC 4.2.1.114, 4.2.1.36), encoded by Cagg_3601 or Cagg_3602.

Genes: Cagg_1820, MetaCyc_GHS8_3260_MONOMER, MetaCyc_GHS8_1842_MONOMER, Cagg_0148, MetaCyc_GHS8_150_MONOMER, Cagg_1017, Cagg_2574, MetaCyc_GHS8_1027_MONOMER, MetaCyc_GHS8_2609_MONOMER, Cagg_2180, Cagg_0221, Cagg_3596, Cagg_1877, Cagg_3597, Cagg_2847, MetaCyc_GHS8_2885_MONOMER, Cagg_1818, MetaCyc_GHS8_1840_MONOMER, Cagg_1842, Cagg_1025, Cagg_3415, MetaCyc_GHS8_1800_MONOMER, MetaCyc_GHS8_3464_MONOMER, Cagg_3600, Cagg_3601, Cagg_3602, Cagg_3603, Cagg_3054, MetaCyc_GHS8_3097_MONOMER, Cagg_3721